One subsystem of Path2Models BMID000000140878, a genome-scale metabolic model of Eggerthella lenta (strain ATCC 25559 / DSM 2243 / JCM 9979 / NCTC 11813 / VPI 0255): 19 reactions and 14 genes.
The model assigns no subsystems; reactions are grouped by the KEGG pathway of their KEGG reaction, so a group may be only a fragment of its pathway. Arrows are two-way because the pipeline did not curate directions.

reaction | equation | compartment | EC | gene rule | PMID
5,10-methylenetetrahydrofolate,NADPH:dUMP C-methyltransferase | H(+) + (6R)-5,10-methylenetetrahydrofolate + dUMP + NADPH <-> dTMP + NADP(+) + (6S)-5,6,7,8-tetrahydrofolate | intracellular | 2.1.1.148 | Elen_1128 or MetaCyc_GHWY_1143_MONOMER | -
5,10-Methylenetetrahydrofolate:dUMP C-methyltransferase | (6R)-5,10-methylenetetrahydrofolate + dUMP <-> dTMP + dihydrofolate(2-) | intracellular | 2.1.1.45 | - | -
5,6,7,8-tetrahydrofolate:NADP+ oxidoreductase | H(+) + dihydrofolate(2-) + NADPH <-> NADP(+) + (6S)-5,6,7,8-tetrahydrofolate | intracellular | 1.5.1.3 | MetaCyc_GHWY_2917_MONOMER | -
5,10-methylenetetrahydrofolate:NADP+ oxidoreductase | (6R)-5,10-methylenetetrahydrofolate + NADP(+) <-> (6R)-5,10-methenyltetrahydrofolate + NADPH | intracellular | 1.5.1.5 | Elen_2861 or MetaCyc_GHWY_2917_MONOMER | -
R04326 | H2O + N(1)-(5-phospho-D-ribosyl)glycinamide(1-) + (6R)-5,10-methenyltetrahydrofolate <-> 2 H(+) + N(2)-formyl-N(1)-(5-phospho-D-ribosyl)glycinamide(2-) + (6S)-5,6,7,8-tetrahydrofolate | intracellular | 2.1.2.2 | Elen_0726 | -
10-Formyltetrahydrofolate:5'-phosphoribosylglycinamide formyltransferase | H(+) + N(2)-formyl-N(1)-(5-phospho-D-ribosyl)glycinamide(2-) + (6S)-5,6,7,8-tetrahydrofolate <-> 10-formyltetrahydrofolate(2-) + N(1)-(5-phospho-D-ribosyl)glycinamide(1-) | intracellular | 2.1.2.2 | Elen_0726 or Elen_0728 or Elen_2864 or MetaCyc_GHWY_741_MONOMER | -
10-Formyltetrahydrofolate:5'-phosphoribosyl-5-amino-4-imidazolecarboxamide formyltransferase | 10-formyltetrahydrofolate(2-) + 5-amino-1-(5-phospho-D-ribosyl)imidazole-4-carboxamide(2-) <-> 5-formamido-1-(5-phospho-D-ribosyl)imidazole-4-carboxamide(2-) + (6S)-5,6,7,8-tetrahydrofolate | intracellular | 2.1.2.3 | Elen_0728 or Elen_0726 or Elen_2864 or MetaCyc_GHWY_743_MONOMER | -
5,10-Methylenetetrahydrofolate:glycine hydroxymethyltransferase | (6R)-5,10-methylenetetrahydrofolate + H2O + glycine <-> L-serine + (6S)-5,6,7,8-tetrahydrofolate | intracellular | 2.1.2.1 | Elen_1035 or MetaCyc_GHWY_1050_MONOMER | -
5-Methyltetrahydrofolate:L-homocysteine S-methyltransferase | L-methionine zwitterion + (6S)-5,6,7,8-tetrahydrofolate <-> homocysteine zwitterion + 5-methyltetrahydrofolate(2-) | intracellular | 2.1.1.13, 2.1.1.14 | Elen_2573 | -
5-methyltetrahydrofolate:ferredoxin oxidoreductase | 2 H(+) + 2 reduced ferredoxin + (6R)-5,10-methylenetetrahydrofolate <-> 2 oxidized ferredoxin + 5-methyltetrahydrofolate(2-) | intracellular | 1.5.7.1 | - | -
5-methyltetrahydrofolate:NAD+ oxidoreductase | H(+) + NADH(2-) + (6R)-5,10-methylenetetrahydrofolate <-> 5-methyltetrahydrofolate(2-) + NAD(+) | intracellular | 1.5.1.20 | - | -
Trimethylsulfonium:tetrahydrofolate N-methyltransferase | H(+) + 5-methyltetrahydrofolate(2-) + dimethyl sulfide <-> trimethylsulfonium + (6S)-5,6,7,8-tetrahydrofolate | intracellular | 2.1.1.19 | - | -
10-Formyltetrahydrofolate:L-methionyl-tRNA N-formyltransferase | (6S)-5,6,7,8-tetrahydrofolate + N-formylmethionyl-tRNA(fMet) <-> 10-formyltetrahydrofolate(2-) + Met-tRNA(Met) | intracellular | 2.1.2.9 | Elen_1712 | -
5,10-Methenyltetrahydrofolate 5-hydrolase (decyclizing) | H2O + (6R)-5,10-methenyltetrahydrofolate <-> H(+) + 10-formyltetrahydrofolate(2-) | intracellular | 3.5.4.9, 6.3.4.3 | Elen_2861 or MetaCyc_GHWY_2917_MONOMER | -
Formate:tetrahydrofolate ligase (ADP-forming) | ATP + formate + (6S)-5,6,7,8-tetrahydrofolate <-> 10-formyltetrahydrofolate(2-) + ADP + phosphate | intracellular | 3.5.4.9, 6.3.4.3 | Elen_2864 or Elen_0726 or Elen_0728 or MetaCyc_GHWY_2920_MONOMER | -
10-Formyltetrahydrofolate amidohydrolase | H2O + 10-formyltetrahydrofolate(2-) <-> H(+) + formate + (6S)-5,6,7,8-tetrahydrofolate | intracellular | 3.5.1.10 | - | -
5,10-Methylenetetrahydrofolate:D-alanine 2-hydroxymethyltransferase | D-alanine zwitterion + (6R)-5,10-methylenetetrahydrofolate + H2O <-> 2-methylserine zwitterion + (6S)-5,6,7,8-tetrahydrofolate | intracellular | 2.1.2.7 | Elen_1035 | -
S-aminomethyldihydrolipoylprotein:(6S)-tetrahydrofolate aminomethyltransferase (ammonia-forming) | NH4(+) + dihydrolipoylprotein + (6R)-5,10-methylenetetrahydrofolate <-> (6S)-5,6,7,8-tetrahydrofolate + S(8)-aminomethyldihydrolipoylprotein | intracellular | 2.1.2.10 | Elen_1035 | -
5,10-methylenetetrahydrofolate:NAD+ oxidoreductase | (6R)-5,10-methylenetetrahydrofolate + NAD(+) <-> NADH(2-) + (6R)-5,10-methenyltetrahydrofolate | intracellular | 1.5.1.15, 1.5.1.5 | Elen_2861 or MetaCyc_GHWY_2917_MONOMER | -

Genes: Elen_0726, Elen_0728, Elen_2864, MetaCyc_GHWY_741_MONOMER, MetaCyc_GHWY_743_MONOMER, Elen_1128, MetaCyc_GHWY_1143_MONOMER, Elen_1035, MetaCyc_GHWY_1050_MONOMER, Elen_2573, Elen_2861, MetaCyc_GHWY_2917_MONOMER, Elen_1712, MetaCyc_GHWY_2920_MONOMER

Subsystem: One carbon pool by folate